L-isoleucine biosynthesis II in an organism or community that the file does not name
Subsystem of GCA_900447045.1 (dienerlab/2026_strain_course), a genome-scale metabolic model of an organism or community that the file does not name. It holds 19 reactions and 7 genes.

1. L-Leucine:2-oxoglutarate aminotransferase (rxn00806_c0), EC 2.6.1.42
   2-Oxoglutarate + L-Leucine ⇌ L-Glutamate + 4MOP  (cytosol)
   Genes: UAWH01000016_1_113

2. L-Valine:2-oxoglutarate aminotransferase (rxn00903_c0), EC 2.6.1.42
   2-Oxoglutarate + L-Valine ⇌ L-Glutamate + 3-Methyl-2-oxobutanoate  (cytosol)
   Genes: UAWH01000016_1_113

3. L-Isoleucine:2-oxoglutarate aminotransferase (rxn01575_c0), EC 2.6.1.42
   2-Oxoglutarate + L-Isoleucine ⇌ L-Glutamate + 3MOP  (cytosol)
   Genes: UAWH01000016_1_113

4. 2,3-Dihydroxy-3-methylbutanoate hydro-lyase (rxn00898_c0), EC 4.2.1.9
   2,3-Dihydroxy-isovalerate → H2O + 3-Methyl-2-oxobutanoate  (cytosol)
   Genes: UAWH01000014_1_113

5. (R)-2,3-Dihydroxy-3-methylbutanoate hydro-lyase (rxn15467_c0), EC 4.2.1.9
   (2R)-2,3-dihydroxy-3-methylbutanoate → H2O + 3-Methyl-2-oxobutanoate  (cytosol)
   Genes: UAWH01000014_1_113

6. pyruvate:pyruvate acetaldehydetransferase (decarboxylating) (rxn00003_c0), EC 2.2.1.6
   H+ + 2 Pyruvate → CO2 + ALCTT  (cytosol)
   Genes: UAWH01000014_1_114

7. 2-Acetolactate pyruvate-lyase (carboxylating) (rxn02185_c0), EC 2.2.1.6
   ALCTT + TPP ⇌ Pyruvate + 2-Hydroxyethyl-ThPP  (cytosol)
   Genes: UAWH01000014_1_114

8. pyruvate:thiamin diphosphate acetaldehydetransferase (decarboxylating) (rxn00011_c0), EC 2.2.1.6
   H+ + Pyruvate + TPP → CO2 + 2-Hydroxyethyl-ThPP  (cytosol)
   Genes: UAWH01000014_1_114

9. (S)-2-Aceto-2-hydroxybutanoate pyruvate-lyase (carboxylating) (rxn03194_c0), EC 2.2.1.6
   2-Hydroxyethyl-ThPP + 2-Oxobutyrate ⇌ TPP + 2-Aceto-2-hydroxybutanoate  (cytosol)
   Genes: UAWH01000014_1_114

10. (S)-2-Acetolactate pyruvate-lyase (carboxylating) (rxn15491_c0), EC 2.2.1.6
   TPP + (2S)-2-hydroxy-2-methyl-3-oxobutanoate ⇌ Pyruvate + 2-Hydroxyethyl-ThPP  (cytosol)
   Genes: UAWH01000014_1_114

11. rxn05109 (rxn05109_c0), EC 2.3.3.21
   H2O + Pyruvate + Acetyl-CoA → H+ + CoA + D-Citramalate  (cytosol)
   Genes: UAWH01000014_1_109

12. (R)-2-Methylmalate hydro-lyase (rxn02749_c0), EC 4.2.1.35
   D-Citramalate ⇌ H2O + Citraconate  (cytosol)
   Genes: UAWH01000014_1_110

13. rxn02751 (rxn02751_c0)
   H2O + Citraconate ⇌ D-erythro-3-Methylmalate  (cytosol)
   Genes: UAWH01000014_1_110

14. (2R,3S)-3-methylmalate:NAD+ oxidoreductase (rxn00735_c0), EC 1.1.1.85
   NAD + D-erythro-3-Methylmalate → CO2 + NADH + 2-Oxobutyrate  (cytosol)
   Genes: UAWH01000014_1_112

15. pyruvate:2-oxobutanoate acetaldehydetransferase (decarboxylating) (rxn08043_c0), EC 2.2.1.6
   H+ + Pyruvate + 2-Oxobutyrate → CO2 + 2-Aceto-2-hydroxybutanoate  (cytosol)
   Genes: UAWH01000014_1_114

16. ketol-acid reductoisomerase (2-Acetolactate) (rxn08764_c0), EC 1.1.1.86
   H+ + NADPH + 2-Aceto-2-hydroxybutanoate ⇌ NADP + 2,3-Dihydroxy-3-methylvalerate  (cytosol)
   Genes: UAWH01000014_1_115

17. (R)-2,3-Dihydroxy-3-methylpentanoate hydro-lyase (rxn03437_c0), EC 4.2.1.9
   2,3-Dihydroxy-3-methylvalerate → H2O + 3MOP  (cytosol)
   Genes: UAWH01000014_1_113

18. dihydroxy-acid dehydratase (2,3-dihydroxy-3-methylpentanoate) (rxn09889_c0), EC 4.2.1.9
   2,3-Dihydroxy-3-methylvalerate → H2O + (R)-2-Oxo-3-methylpentanoate  (cytosol)
   Genes: UAWH01000014_1_113

19. pyruvate:pyruvate acetaldehydetransferase (decarboxylating) (rxn15021_c0), EC 2.2.1.6
   H+ + 2 Pyruvate → CO2 + (2S)-2-hydroxy-2-methyl-3-oxobutanoate  (cytosol)
   Genes: UAWH01000014_1_114